One subsystem of lane121s003958_shovill (franciscozorrilla/soil_auxo), a genome-scale metabolic model of an organism or community that the file does not name: 3 reactions and 3 genes.
The model file names no subsystems; reactions are grouped by the subsystem or pathway that their identifiers have in BiGG, VMH, KEGG or MetaCyc, so a group may be only a fragment of its pathway.

1. 4 amino 5 hydroxymethyl 2 methylpyrimidine synthetase
   5-amino-1-(5-phospho-D-ribosyl)imidazole + H2O => 4-Amino-5-hydroxymethyl-2-methylpyrimidine + Glycolaldehyde + 0.5 O2 + Phosphate  (cytosol)
   Genes: contig00013_110
   MetaNetX MNXR95633

2. Biotin synthase, EC 2.8.1.6
   Dethiobiotin + 2 Sulfur => Biotin + Hydrogen sulfide  (cytosol)
   Genes: contig00006_116
   MetaNetX MNXR138148

3. Heme B synthesis reaction, EC 4.99.1.1
   Fe2+ + Protoporphyrin => 2 H+ + Protoheme  (cytosol)
   Genes: contig00001_428
   Rhea 22584, 22585; KEGG R00310; MetaNetX MNXR99471

Genes: contig00013_110, contig00006_116, contig00001_428

Subsystem: Coenzymes and prosthetic groups